Organism: Bos taurus
Category: Metabolic
Propagated by homology from PW039939

## Summary
A triglyceride (TG, triacylglycerol, TAG, or triacylglyceride) is an ester derived from glycerol and three fatty acids. Triglycerides are the main constituents of body fat in humans and other animals, as well as vegetable fat. They are also present in the blood to enable the bidirectional transference of adipose fat and blood glucose from the liver, and are a major component of human skin oils. (Wikipedia) De novo biosynthesis of triglycerides is also known as the phosphatidic acid pathway, and it is mainly associated with the liver and adipose tissue. All membrane-localized enzymes are coloured dark green in the image. First, dihydroxyacetone phosphate (or glycerone phosphate) from glycolysis is used by the cytosolic enzyme glycerol-3-phosphate dehydrogenase [NAD(+)] to synthesize sn-glycerol 3-phosphate. Second, the mitochondrial outer membrane enzyme glycerol-3-phosphate acyltransferase esterifies an acyl-group to the sn-1 position of sn-glycerol 3-phosphate to form 1-acyl-sn-glycerol 3-phosphate (lysophosphatidic acid or LPA). The next three steps are localized to the endoplasmic reticulum membrane. The enzyme 1-acyl-sn-glycerol-3-phosphate acyltransferase converts LPA into phosphatidic acid (1,2-diacyl-sn-glycerol 3-phosphate) by esterifying an acyl-group to the sn-2 position of the glycerol backbone. Next, magnesium-dependent phosphatidate phosphatase catalyzes the conversion of phosphatidic acid into diacylglycerol. Last, the enzyme diacylglycerol O-acyltransferase synthesizes triacylglycerol from diacylglycerol and a fatty acyl-CoA.

## Proteins
Glycerol-3-phosphate dehydrogenase [NAD(+)], cytoplasmic (GPD1, Q5EA88)

## Metabolites
Anteisopentacosanoyl-CoA; Coenzyme A; DG(a-25:0/21:0/0:0); Dihydroxyacetone phosphate; Glycerol 3-phosphate; Heneicosanoyl-CoA; Hydrogen Ion; LysoPA(a-25:0/0:0); NAD; NADH; PA(a-25:0/21:0); Phosphate; TG(a-25:0/21:0/21:0); Water

## Reactions among these elements
1. Dihydroxyacetone phosphate + NADH => Glycerol 3-phosphate + NAD; catalysed by Glycerol-3-phosphate dehydrogenase [NAD(+)], cytoplasmic (GPD1)
2. Anteisopentacosanoyl-CoA + Glycerol 3-phosphate => Coenzyme A + LysoPA(a-25:0/0:0); catalysed by Glycerol-3-phosphate acyltransferase (GNPAT)
3. LysoPA(a-25:0/0:0) + Heneicosanoyl-CoA => Coenzyme A + PA(a-25:0/21:0); catalysed by 1-Acyl-sn-glycerol-3-phosphate acyltransferase
4. PA(a-25:0/21:0) + Water => DG(a-25:0/21:0/0:0) + Phosphate; catalysed by Phosphatidate phosphatase
5. DG(a-25:0/21:0/0:0) + Heneicosanoyl-CoA => TG(a-25:0/21:0/21:0) + Coenzyme A; catalysed by Diacylglycerol O-acyltransferase

Pathway: De Novo Triacylglycerol Biosynthesis TG(a-25:0/21:0/21:0) (PW164851)